bin8.mdl (vicru93/Community-scale-metabolic-modelling-in-AD): D-Glutamine and D-glutamate metabolism
Organism: an organism or community that the file does not name
3 reactions and 4 genes.
The model file names no subsystems; reactions are grouped by the subsystem or pathway that their identifiers have in BiGG, VMH, KEGG or MetaCyc, so a group may be only a fragment of its pathway.

reaction | equation | compartment | EC | gene rule | PMID
rxn00193_c0: glutamate racemase | L-Glutamate ⇌ D-Glutamate | cytosol | 5.1.1.3 | bin8.fa_assembly.RAST.CDS.1924_mRNA and bin8.fa_assembly.RAST.CDS.1924 | -
rxn02008_c0: UDP-N-acetylmuramoyl-L-alanine:D-glutamate ligase(ADP-forming) | ATP + D-Glutamate + UDP-N-acetylmuramoyl-L-alanine → ADP + Phosphate + H+ + UDP-N-acetylmuramoyl-L-alanyl-D-glutamate | cytosol | 6.3.2.9 | bin8.fa_assembly.RAST.CDS.623_mRNA and bin8.fa_assembly.RAST.CDS.623 | -
rxn02286_c0: UDP-N-acetylmuramate:L-alanine ligase (ADP-forming) | ATP + L-Alanine + UDP-MurNAc → ADP + Phosphate + H+ + UDP-N-acetylmuramoyl-L-alanine | cytosol | 6.3.2.8 | - | -

Genes: bin8.fa_assembly.RAST.CDS.623_mRNA, bin8.fa_assembly.RAST.CDS.623, bin8.fa_assembly.RAST.CDS.1924_mRNA, bin8.fa_assembly.RAST.CDS.1924